One subsystem of 32021.6 (emmamglass/PATHGENN), a genome-scale metabolic model of Campylobacter jejuni subsp. doylei: 6 reactions and 1 gene.
The model file names no subsystems; reactions are grouped by the subsystem or pathway that their identifiers have in BiGG, VMH, KEGG or MetaCyc, so a group may be only a fragment of its pathway.
Gene identifiers with a prefix, such as cjd:JJD26997_2094, appear to be sequence matches in KEGG and can belong to other species.

reaction | equation | compartment | EC | gene rule | PMID
2-(2'-methylthio)ethylmalate hydroxymutase | 2-(2'-Methylthio)ethylmalate <-> 3-(2'-Methylthio)ethylmalate | cytosol | 5.4.4.- | cjd:JJD26997_2094 | -
2-(3'-methylthio)heptylmalate hydroxymutase | 2-(7'-Methylthio)heptylmalate <-> 3-(7'-Methylthio)heptylmalate | cytosol | 5.4.4.- | cjd:JJD26997_2094 | -
2-(3'-methylthio)butylmalate hydroxymutase | 2-(4'-Methylthio)butylmalate <-> 3-(4'-Methylthio)butylmalate | cytosol | 5.4.4.- | cjd:JJD26997_2094 | -
2-(3'-methylthio)pentylmalate hydroxymutase | 2-(5'-Methylthio)pentylmalate <-> 3-(5'-Methylthio)pentylmalate | cytosol | 5.4.4.- | cjd:JJD26997_2094 | -
2-(3'-methylthio)hexylmalate hydroxymutase | 2-(6'-Methylthio)hexylmalate <-> 3-(6'-Methylthio)hexylmalate | cytosol | 5.4.4.- | cjd:JJD26997_2094 | -
2-(3'-methylthio)propylmalate hydroxymutase | 2-(3'-Methylthio)propylmalate <-> 3-(3'-Methylthio)propylmalate | cytosol | 5.4.4.- | cjd:JJD26997_2094 | -

Subsystem: Glucosinolate biosynthesis